One subsystem of 118 (SBRG/bigg_models), a genome-scale metabolic model of an organism or community that the file does not name: 52 reactions and 17 genes.

- Butanoyl-CoA + FAD <=> FADH2 + Crotonoyl-CoA in the cytosol. Acyl-CoA dehydrogenase (butanoyl-CoA) (EC 1.3.3.6, 1.3.8.1, 1.3.8.7), encoded by B21_00220.
- (S)-3-Hydroxybutanoyl-CoA <=> Crotonoyl-CoA + H2O in the cytosol. 3-hydroxyacyl-CoA dehydratase (3-hydroxybutanoyl-CoA) (EC 4.2.1.150, 4.2.1.17, 4.2.1.55), encoded by B21_03686 or B21_02226.
- FAD + Hexanoyl-CoA (n-C6:0CoA) <=> FADH2 + trans-Hex-2-enoyl-CoA in the cytosol. Acyl-CoA dehydrogenase (hexanoyl-CoA) (EC 1.3.99.3), encoded by B21_00220.
- (S)-3-Hydroxyhexanoyl-CoA <=> trans-Hex-2-enoyl-CoA + H2O in the cytosol. 3-hydroxyacyl-CoA dehydratase (3-hydroxyhexanoyl-CoA) (EC 4.2.1.17, 4.2.1.74), encoded by B21_03686 or B21_02226.
- FAD + Octanoyl-CoA (n-C8:0CoA) <=> trans-Oct-2-enoyl-CoA + FADH2 in the cytosol. Acyl-CoA dehydrogenase (octanoyl-CoA) (EC 1.3.3.6, 1.3.8.7, 1.3.8.8), encoded by B21_00220.
- (S)-3-Hydroxyoctanoyl-CoA <=> trans-Oct-2-enoyl-CoA + H2O in the cytosol. 3-hydroxyacyl-CoA dehydratase (3-hydroxyoctanoyl-CoA) (EC 4.2.1.17, 4.2.1.74), encoded by B21_03686 or B21_02226.
- Decanoyl-CoA (n-C10:0CoA) + FAD <=> FADH2 + trans-Dec-2-enoyl-CoA in the cytosol. Acyl-CoA dehydrogenase (decanoyl-CoA) (EC 1.3.99.3), encoded by B21_00220.
- (S)-3-Hydroxydecanoyl-CoA <=> H2O + trans-Dec-2-enoyl-CoA in the cytosol. 3-hydroxyacyl-CoA dehydratase (3-hydroxydecanoyl-CoA) (EC 4.2.1.17, 4.2.1.74), encoded by B21_03686 or B21_02226.
- FAD + Dodecanoyl-CoA (n-C12:0CoA) <=> FADH2 + trans-Dodec-2-enoyl-CoA in the cytosol. Acyl-CoA dehydrogenase (dodecanoyl-CoA) (EC 1.3.3.6, 1.3.8.7, 1.3.8.8), encoded by B21_00220.
- (S)-3-Hydroxydodecanoyl-CoA <=> H2O + trans-Dodec-2-enoyl-CoA in the cytosol. 3-hydroxyacyl-CoA dehydratase (3-hydroxydodecanoyl-CoA) (EC 4.2.1.17, 4.2.1.74), encoded by B21_03686 or B21_02226.
- Tetradecanoyl-CoA (n-C14:0CoA) + FAD <=> FADH2 + trans-Tetradec-2-enoyl-CoA in the cytosol. Acyl-CoA dehydrogenase (tetradecanoyl-CoA) (EC 1.3.3.6, 1.3.8.7, 1.3.8.8), encoded by B21_00220.
- Tetradecenoyl-CoA (n-C14:1CoA) <=> trans-Tetradec-2-enoyl-CoA in the cytosol. 3-cis-2-trans-enoyl-CoA isomerase (EC 5.3.3.8), encoded by B21_03686.
- (S)-3-Hydroxytetradecanoyl-CoA <=> H2O + trans-Tetradec-2-enoyl-CoA in the cytosol. 3-hydroxyacyl-CoA dehydratase (3-hydroxytetradecanoyl-CoA) (EC 4.2.1.17, 4.2.1.74), encoded by B21_03686 or B21_02226.
- Stearoyl-CoA (n-C18:0CoA) + FAD <=> FADH2 + trans-Octadec-2-enoyl-CoA in the cytosol. Acyl-CoA dehydrogenase (octadecanoyl-CoA), encoded by B21_00220.
- Octadecenoyl-CoA (n-C18:1CoA) <=> trans-Octadec-2-enoyl-CoA in the cytosol. 3-cis-2-trans-enoyl-CoA isomerase (EC 5.3.3.8), encoded by B21_03686.
- (S)-3-Hydroxyoctadecanoyl-CoA <=> trans-Octadec-2-enoyl-CoA + H2O in the cytosol. 3-hydroxyacyl-CoA dehydratase (3-hydroxyoctadecanoyl-CoA) (EC 4.2.1.134, 4.2.1.17), encoded by B21_03686 or B21_02226.
- Hexadecenoyl-CoA (n-C16:1CoA) <=> trans-Hexadec-2-enoyl-CoA in the cytosol. 3-cis-2-trans-enoyl-CoA isomerase (EC 5.3.3.8), encoded by B21_03686.
- FAD + Palmitoyl-CoA (n-C16:0CoA) <=> trans-Hexadec-2-enoyl-CoA + FADH2 in the cytosol. Acyl-CoA dehydrogenase (hexadecanoyl-CoA) (EC 1.3.3.6, 1.3.8.7, 1.3.8.8), encoded by B21_00220.
- (S)-3-Hydroxyhexadecanoyl-CoA <=> H2O + trans-Hexadec-2-enoyl-CoA in the cytosol. 3-hydroxyacyl-CoA dehydratase (3-hydroxyhexadecanoyl-CoA) (EC 4.2.1.17, 4.2.1.74), encoded by B21_03686 or B21_02226.
- Octadecenoyl-CoA (n-C18:1CoA) => trans-Octadec-2-enoyl-CoA in the cytosol. ODECOAI, encoded by ECBD_4179.
- Hexadecenoyl-CoA (n-C16:1CoA) => trans-Hexadec-2-enoyl-CoA in the cytosol. HDCOAI, encoded by ECBD_4179.
- Tetradecenoyl-CoA (n-C14:1CoA) => trans-Tetradec-2-enoyl-CoA in the cytosol. TDECOAI, encoded by ECBD_4179.
- 2 Acetyl-CoA <=> CoA + Acetoacetyl-CoA in the cytosol. Acetyl-CoA C-acetyltransferase (EC 2.3.1.9), encoded by B21_02110 or B21_02227 or B21_03685.
- H+ + NADH + Acetoacetyl-CoA <=> NAD+ + (S)-3-Hydroxybutanoyl-CoA in the cytosol. 3-hydroxyacyl-CoA dehydrogenase (acetoacetyl-CoA) (EC 1.1.1.35), encoded by B21_03686 or B21_02226.
- NAD+ + (S)-3-Hydroxybutanoyl-CoA => H+ + NADH + Acetoacetyl-CoA in the cytosol. 3-hydroxyacyl-CoA dehydrogenase (acetoacetyl-CoA) (EC 1.1.1.35), encoded by ECBD_4179 or ECBD_1319.
- Butanoyl-CoA + Acetyl-CoA <=> CoA + 3-Oxohexanoyl-CoA in the cytosol. Acetyl-CoA C-acyltransferase (butanoyl-CoA) (r) (EC 2.3.1.16, 2.3.1.9), encoded by B21_02227 or B21_03685.
- H+ + NADH + 3-Oxohexanoyl-CoA <=> NAD+ + (S)-3-Hydroxyhexanoyl-CoA in the cytosol. 3-hydroxyacyl-CoA dehydrogenase (3-oxohexanoyl-CoA) (EC 1.1.1.211, 1.1.1.35), encoded by B21_03686 or B21_02226.
- NAD+ + (S)-3-Hydroxyhexanoyl-CoA => H+ + NADH + 3-Oxohexanoyl-CoA in the cytosol. 3-hydroxyacyl-CoA dehydrogenase (3-oxohexanoyl-CoA) (EC 1.1.1.211, 1.1.1.35), encoded by ECBD_4179 or ECBD_1319.
- Hexanoyl-CoA (n-C6:0CoA) + Acetyl-CoA <=> 3-Oxooctanoyl-CoA + CoA in the cytosol. Acetyl-CoA C-acyltransferase (hexanoyl-CoA) (r) (EC 2.3.1.9), encoded by B21_02227 or B21_03685.
- 3-Oxooctanoyl-CoA + H+ + NADH <=> (S)-3-Hydroxyoctanoyl-CoA + NAD+ in the cytosol. 3-hydroxyacyl-CoA dehydrogenase (3-oxooctanoyl-CoA) (EC 1.1.1.211, 1.1.1.35), encoded by B21_03686 or B21_02226.
- (S)-3-Hydroxyoctanoyl-CoA + NAD+ => 3-Oxooctanoyl-CoA + H+ + NADH in the cytosol. 3-hydroxyacyl-CoA dehydrogenase (3-oxooctanoyl-CoA) (EC 1.1.1.211, 1.1.1.35), encoded by ECBD_1319 or ECBD_4179.
- Octanoyl-CoA (n-C8:0CoA) + Acetyl-CoA <=> CoA + 3-Oxodecanoyl-CoA in the cytosol. Acetyl-CoA C-acyltransferase (octanoyl-CoA) (r) (EC 2.3.1.16, 2.3.1.9), encoded by B21_02227 or B21_03685.
- 3-Oxodecanoyl-CoA + H+ + NADH <=> NAD+ + (S)-3-Hydroxydecanoyl-CoA in the cytosol. 3-hydroxyacyl-CoA dehydrogenase (3-oxodecanoyl-CoA) (EC 1.1.1.211, 1.1.1.35), encoded by B21_03686 or B21_02226.
- NAD+ + (S)-3-Hydroxydecanoyl-CoA => H+ + NADH + 3-Oxodecanoyl-CoA in the cytosol. 3-hydroxyacyl-CoA dehydrogenase (3-oxodecanoyl-CoA) (EC 1.1.1.211, 1.1.1.35), encoded by ECBD_4179 or ECBD_1319.
- Acetyl-CoA + Decanoyl-CoA (n-C10:0CoA) <=> CoA + 3-Oxododecanoyl-CoA in the cytosol. Acetyl-CoA C-acyltransferase (decanoyl-CoA) (r) (EC 2.3.1.9), encoded by B21_02227 or B21_03685.
- 3-Oxododecanoyl-CoA + H+ + NADH <=> NAD+ + (S)-3-Hydroxydodecanoyl-CoA in the cytosol. 3-hydroxyacyl-CoA dehydrogenase (3-oxododecanoyl-CoA) (EC 1.1.1.211, 1.1.1.35), encoded by B21_03686 or B21_02226.
- (S)-3-Hydroxydodecanoyl-CoA + NAD+ => 3-Oxododecanoyl-CoA + H+ + NADH in the cytosol. 3-hydroxyacyl-CoA dehydrogenase (3-oxododecanoyl-CoA) (EC 1.1.1.211, 1.1.1.35), encoded by ECBD_4179 or ECBD_1319.
- Dodecanoyl-CoA (n-C12:0CoA) + Acetyl-CoA <=> CoA + 3-Oxotetradecanoyl-CoA in the cytosol. Acetyl-CoA C-acyltransferase (dodecanoyl-CoA) (r) (EC 2.3.1.16, 2.3.1.9), encoded by B21_02227 or B21_03685.
- 3-Oxotetradecanoyl-CoA + NADH + H+ <=> (S)-3-Hydroxytetradecanoyl-CoA + NAD+ in the cytosol. 3-hydroxyacyl-CoA dehydrogenase (3-oxotetradecanoyl-CoA) (EC 1.1.1.211, 1.1.1.35), encoded by B21_03686 or B21_02226.
- (S)-3-Hydroxytetradecanoyl-CoA + NAD+ => H+ + 3-Oxotetradecanoyl-CoA + NADH in the cytosol. 3-hydroxyacyl-CoA dehydrogenase (3-oxotetradecanoyl-CoA) (EC 1.1.1.211, 1.1.1.35), encoded by ECBD_4179 or ECBD_1319.
- Acetyl-CoA + Tetradecanoyl-CoA (n-C14:0CoA) <=> CoA + 3-Oxohexadecanoyl-CoA in the cytosol. Acetyl-CoA C-acyltransferase (tetradecanoyl-CoA) (r) (EC 2.3.1.155, 2.3.1.16, 2.3.1.9), encoded by B21_02227 or B21_03685.
- H+ + NADH + 3-Oxohexadecanoyl-CoA <=> NAD+ + (S)-3-Hydroxyhexadecanoyl-CoA in the cytosol. 3-hydroxyacyl-CoA dehydrogenase (3-oxohexadecanoyl-CoA) (EC 1.1.1.211, 1.1.1.35), encoded by B21_03686 or B21_02226.
- NAD+ + (S)-3-Hydroxyhexadecanoyl-CoA => 3-Oxohexadecanoyl-CoA + H+ + NADH in the cytosol. 3-hydroxyacyl-CoA dehydrogenase (3-oxohexadecanoyl-CoA) (EC 1.1.1.211, 1.1.1.35), encoded by ECBD_4179 or ECBD_1319.
- CoA + 3-Oxooctadecanoyl-CoA <=> Palmitoyl-CoA (n-C16:0CoA) + Acetyl-CoA in the cytosol. Acetyl-CoA acyltransferase (hexadecanoyl-CoA), (r), encoded by B21_02227 or B21_03685.
- ATP + Bicarbonate + Acetyl-CoA => Phosphate + ADP + Malonyl-CoA + H+ in the cytosol. Acetyl-CoA carboxylase (EC 6.4.1.2), encoded by B21_00182 and B21_02201 and B21_03064 and B21_03065.
- acyl carrier protein + Malonyl-CoA <=> Malonyl-[acyl-carrier protein] + CoA in the cytosol. Malonyl-CoA-ACP transacylase (EC 2.3.1.-, 2.3.1.0, 2.3.1.39), encoded by B21_01098 and B21_01096.
- Acetyl-ACP + H+ + Malonyl-[acyl-carrier protein] => Acetoacetyl-ACP + acyl carrier protein + CO2 in the cytosol. Beta-ketoacyl-ACP synthase (EC 2.3.1.-, 2.3.1.179, 2.3.1.180), encoded by B21_02208 or B21_01099.
- acyl carrier protein + Acetyl-CoA <=> CoA + Acetyl-ACP in the cytosol. Acetyl-CoA ACP transacylase (EC 2.3.1.-, 2.3.1.179, 2.3.1.180), encoded by B21_01098 and B21_01095.
- H+ + Malonyl-[acyl-carrier protein] + Acetyl-CoA => Acetoacetyl-ACP + CoA + CO2 in the cytosol. Beta-ketoacyl-ACP synthase (2) (EC 2.3.1.180), encoded by B21_01095.
- Malonyl-[acyl-carrier protein] + H+ => Acetyl-ACP + CO2 in the cytosol. Malonyl-ACP decarboxylase (EC 2.3.1, 4.1.1.87), encoded by B21_02208.
- 3-Oxooctadecanoyl-CoA + H+ + NADH <=> NAD+ + (S)-3-Hydroxyoctadecanoyl-CoA in the cytosol. 3-hydroxyacyl-CoA dehydrogenase (3-oxooctadecanoyl-CoA), peroxisomal (EC 1.1.1.35), encoded by B21_03686 or B21_02226.
- NAD+ + (S)-3-Hydroxyoctadecanoyl-CoA => 3-Oxooctadecanoyl-CoA + H+ + NADH in the cytosol. 3-hydroxyacyl-CoA dehydrogenase (3-oxooctadecanoyl-CoA) (EC 1.1.1.35), encoded by ECBD_4179 or ECBD_1319.

Subsystem: Membrane Lipid Metabolism